# Cardiolipin Biosynthesis CL(12:0/16:1(11Z)/16:1(9Z)/26:1(9Z)) (PW007324)

Organism: Saccharomyces cerevisiae S288C
Source: YMDB

## Reactions of these enzymes among the pathway's metabolites
1. PA(12:0/16:1(11Z)) + Hydrogen Ion + Cytidine triphosphate => Pyrophosphate + CDP-DG(12:0/16:1(11Z)); enzyme: Phosphatidate cytidylyltransferase (CDS1), Phosphatidate cytidylyltransferase, mitochondrial (TAM41)
2. CDP-DG(12:0/16:1(11Z)) + Glycerol 3-phosphate => PGP(16:0/16:0) + Hydrogen Ion + Cytidine monophosphate; enzyme: CDP-diacylglycerol--glycerol-3-phosphate 3-phosphatidyltransferase (PGS1)
3. PGP(16:0/16:0) + water => phosphate + PG(16:0/16:0); enzyme: Phosphatidylglycerophosphatase GEP4, mitochondrial (GEP4)
4. PG(16:0/16:0) + CDP-DG(16:1(9Z)/26:1(9Z)) => Cytidine monophosphate + Hydrogen Ion + CL(12:0/16:1(11Z)/16:1(9Z)/26:1(9Z)); enzyme: Cardiolipin synthase (CRD1)
5. CL(12:0/16:1(11Z)/16:1(9Z)/26:1(9Z)) => 1-MLCL(0:0/16:0/16:0/16:0); enzyme: Cld1p (N1P9W4)
6. 2-MLCL(16:0/16:0/16:0/0:0) => CL(12:0/16:1(11Z)/16:1(9Z)/26:1(9Z)); enzyme: Taz1p (N1NWI7)

## Proteins
Probable 1-acyl-sn-glycerol-3-phosphate acyltransferase (SLC1, YDL052C, P33333); Glycerol-3-phosphate O-acyltransferase 1 (GPT1, YBL011W, P32784); Glycerol-3-phosphate O-acyltransferase 2 (GPT2, YKR067W, P36148); Lysophospholipid acyltransferase (ALE1, YOR175C, Q08548); CDP-diacylglycerol--glycerol-3-phosphate 3-phosphatidyltransferase (PGS1, YCL004W, P25578); Phosphatidate cytidylyltransferase (CDS1, YBR029C, P38221); Cardiolipin synthase (CRD1, YDL142C, Q07560); Lipase 5 (TGL5, YOR081C, Q12043); Lipase 4 (TGL4, YKR089C, P36165); Phosphatidylglycerophosphatase GEP4, mitochondrial (GEP4, YHR100C, P38812); Taz1p (N1NWI7); Cld1p (N1P9W4); Mitochondrial distribution and morphology protein 35 (MDM35, YKL053C-A, O60200); Mitochondrial distribution and morphology protein 10 (MDM10, YAL010C, P18409); Maintenance of mitochondrial morphology protein 1 (MMM1, YLL006W, P41800); Mitochondrial distribution and morphology protein 34 (MDM34, YGL219C, P53083); Phosphatidate cytidylyltransferase, mitochondrial (TAM41, YGR046W, P53230); Protein UPS1, mitochondrial (UPS1, YLR193C, Q05776); Lysophosphatidic acid:oleoyl-CoA acyltransferase 1 (LOA1, YPR139C, Q06508); Mitochondrial distribution and morphology protein 12 (MDM12, YOL009C, Q92328)

## Metabolites
Coenzyme A; Glycerol 3-phosphate; Pyrophosphate; LPA(16:0/0:0); Cytidine triphosphate; Palmityl-CoA; Dihydroxyacetone phosphate; Cytidine monophosphate; NADPH; NADP; hexadec-2-enoyl-CoA; palmitoyl-CoA; hydron; water; phosphate; PA(16:0/16:1(9Z)); CL(12:0/16:1(11Z)/16:1(9Z)/26:1(9Z)); 1-MLCL(0:0/16:0/16:0/16:0); 2-MLCL(16:0/16:0/16:0/0:0); CDP-DG(12:0/16:1(11Z)); CDP-DG(16:1(9Z)/26:1(9Z)); PA(12:0/16:1(11Z)); PGP(16:0/16:0); PG(16:0/16:0); Glycerone phosphate